TCA cycle in an organism or community that the file does not name
Subsystem of SRR9206349.asm1 (Gibbons-Lab/2021_microbiome_course_data), a genome-scale metabolic model of an organism or community that the file does not name. It holds 5 reactions and 10 genes.
The model file names no subsystems; reactions are grouped by the subsystem or pathway that their identifiers have in BiGG, VMH, KEGG or MetaCyc, so a group may be only a fragment of its pathway.

reaction | equation | compartment | EC | gene rule | PMID
FRD5 | Fumarate + Menaquinol 6 => Menaquinone 6 + Succinate | cytosol | 1.3.99.1 | - | -
2-oxoglutarate synthase (rev) | 2-Oxoglutarate + CoA + Oxidized ferredoxin => H+ + CO2 + Reduced ferredoxin + Succinyl-CoA | cytosol | 1.2.7.3 | k141_17_7 and k141_17_8 | -
Pyruvate carboxylase | ATP + Bicarbonate + Pyruvate => ADP + H+ + Oxaloacetate + Phosphate | cytosol | 6.4.1.1 | k141_136_15 or k141_136_16 or k141_145_26 or k141_164_3 or k141_2_16 or (k141_136_15 and k141_164_3) | -
Pyruvate dehydrogenase (dihydrolipoamide dehydrogenase) reversible | Dihydrolipoamide + NAD+ => H+ + Lipoamide + NADH | cytosol | 1.8.1.4 | k141_51_118 or k141_58_17 or k141_85_27 | -
Oxoglutarate dehydrogenase (lipoamide) | 2-Oxoglutarate + H+ + Lipoamide <=> CO2 + S Succinyldihydrolipoamide | cytosol | 1.2.4.2 | - | -

Genes: k141_17_7, k141_17_8, k141_136_15, k141_136_16, k141_145_26, k141_164_3, k141_2_16, k141_51_118, k141_58_17, k141_85_27